Model Exported from COBRA Toolbox (emilpaulitz/PCM): MetaCyc:reactive oxygen species degradation
Organism: an organism or community that the file does not name
4 reactions and 2 genes.

1. hydrogen-peroxide:hydrogen-peroxide oxidoreductase, EC 1.11.1.21, 1.11.1.6
   2 Hydrogen peroxide + 0.447799 prot_standard => 2 H2O, water + O2, oxygen  (chloroplast)
   Note: Imported from aragem model, gpr from Uniprot

2. superoxide:superoxide oxidoreductase (reversible), EC 1.15.1.1
   O2, oxygen + Hydrogen peroxide + 5.09417e-05 prot_G00585 => 2 H+, proton + 2 Superoxide  (chloroplast)
   Genes: ATTsu_0_2G27590

3. superoxide:superoxide oxidoreductase, EC 1.15.1.1
   2 H+, proton + 2 Superoxide + 5.09417e-05 prot_G00585 => O2, oxygen + Hydrogen peroxide  (chloroplast)
   Genes: ATTsu_0_2G27590

4. glutathione:hydrogen-peroxide oxidoreductase, EC 1.11.1.9
   Hydrogen peroxide + 2 Glutathione + 0.0106857 prot_Q9SZ54 => 2 H2O, water + Glutathione disulfide  (chloroplast)
   Genes: At4g31870
   Note: Imported from aragem model, gpr from Uniprot

Genes: At4g31870, ATTsu_0_2G27590